Methionine and cysteine metabolism in Escherichia coli 09BKT078844
Subsystem of AGORA2 Escherichia coli 09BKT078844, a genome-scale metabolic model of Escherichia coli 09BKT078844, version 2.01. It holds 30 reactions and 42 genes.

1. homoserine O-succinyltransferase, EC 2.3.1.46
   L-homoserine + Succinyl-CoA → Coenzyme A + O-Succinyl-L-homoserine  (cytosol)
   Genes: 1081887.3.4875.peg
   MetaNetX MNXR3051

2. O-succinylhomoserine lyase reversible, EC 4.2.99.9
   L-cysteine + O-Succinyl-L-homoserine ⇌ L-cystathionine + proton + Succinate  (cytosol)
   Genes: WP_001301705.1 or BC27_RS02325
   MetaNetX MNXR15065

3. cystathionine b-lyase, EC 4.4.1.8
   L-cystathionine + Water → L-homocysteine + Ammonium + Pyruvate  (cytosol)
   Genes: BC27_RS07105 or WP_001302355.1
   MetaNetX MNXR93712

4. Adenosylhomocysteinase, EC 3.3.1.1
   S-Adenosyl-L-homocysteine + Water ⇌ Adenosine + L-homocysteine  (cytosol)
   Genes: WP_000891621.1
   MetaNetX MNXR578

5. Cystathionine Beta-Synthase, EC 4.2.1.22
   L-homocysteine + L-serine → L-cystathionine + Water  (cytosol)
   Genes: 1081887.3.3168_5.peg or 1081887.3.3174_7.peg
   Rhea 10115; KEGG R01290; MetaNetX MNXR97019

6. Methionine Synthase, EC 2.1.1.13
   5-Methyltetrahydrofolate + L-homocysteine → proton + L-methionine + 5,6,7,8-Tetrahydrofolate  (cytosol)
   Genes: 1081887.3.4881.peg
   Rhea 11175; KEGG R00946; MetaNetX MNXR101481

7. Methionine Adenosyltransferase, EC 2.5.1.6
   ATP + Water + L-methionine → S-Adenosyl-L-methionine + hydrogenphosphate + Diphosphate  (cytosol)
   Genes: BC27_RS07700 or BC27_RS32375
   Rhea 21083; KEGG R00177; MetaNetX MNXR101407

8. Methyltransferase, EC 2.1.1.-
   5 Methyltetrahydropteroyltri L glutamate + S-Adenosyl-L-homocysteine + proton ⇌ S-Adenosyl-L-methionine + Tetrahydropteroyltri L glutamate  (cytosol)
   Genes: BC27_RS02885 or WP_000153906.1
   MetaNetX MNXR29256

9. S-adenosyl-L-methionine:(S)-coclaurine-N-methyltransferase
   S-Adenosyl-L-methionine + (S)-Coclaurine ⇌ S-Adenosyl-L-homocysteine + proton + (S)-N-Methylcoclaurine  (cytosol)
   Genes: WP_001286577.1 or BC27_RS15100

10. S-adenosylhomocysteine nucleosidase reversible, EC 3.2.2.9
   S-Adenosyl-L-homocysteine + Water ⇌ Adenine + S-Ribosyl-L-homocysteine  (cytosol)
   Genes: BC27_RS23390 and BC27_RS23390
   MetaNetX MNXR579

11. S-ribosylhomocysteine cleavage enzyme, EC 4.4.1.21
   S-Ribosyl-L-homocysteine → 4,5-dihydroxy-2,3-pentanedione + L-homocysteine  (cytosol)
   Genes: BC27_RS08710 or WP_001130215.1
   MetaNetX MNXR4623

12. 5 methyltetrahydropteroyltriglutamate homocysteine S methyltransferase, EC 2.1.1.14
   5 Methyltetrahydropteroyltri L glutamate + L-homocysteine → L-methionine + Tetrahydropteroyltri L glutamate  (cytosol)
   Genes: 1081887.3.4690_18.peg
   MetaNetX MNXR7613

13. methionine g lyase, EC 4.4.1.11
   Water + L-methionine → 2-Oxobutanoate + Methanethiol + Ammonium  (cytosol)
   Genes: BC27_RS12880
   MetaNetX MNXR83302

14. O-succinylhomoserine lyase (elimination), reversible, EC 4.2.99.9
   Water + O-Succinyl-L-homoserine ⇌ 2-Oxobutanoate + proton + Ammonium + Succinate  (cytosol)
   Genes: WP_001301705.1 or BC27_RS02325
   MetaNetX MNXR84197

15. L-methionine methanethiol-lyase
   L-methionine ⇌ 2-Aminobut-2-enoate + Methanethiol  (cytosol)
   Genes: BC27_RS12880

16. L-methionine-S-oxide reductase, reversible, EC 1.8.4.13, 1.8.4.14
   L-Methionine Sulfoxide + Reduced thioredoxin ⇌ Water + L-methionine + Oxidized thioredoxin  (cytosol)
   Genes: BC27_RS00860
   MetaNetX MNXR83306

17. cysteine synthase (Thiosulfate), EC 2.5.1.47
   O-Acetyl-L-serine + Reduced thioredoxin + thiosulfate(2-) ⇌ Acetate + L-cysteine + proton + Sulfite + Oxidized thioredoxin  (cytosol)
   Genes: BC27_RS09910
   MetaNetX MNXR82091

18. Cysteine Desulfhydrase, EC 4.4.1.1
   L-cysteine + Water → Hydrogen sulfide + Ammonium + Pyruvate  (cytosol)
   Genes: BC27_RS07105 or WP_001302355.1
   MetaNetX MNXR82085

19. cysteine synthase, EC 2.5.1.47
   O-Acetyl-L-serine + Hydrogen sulfide → Acetate + L-cysteine + proton  (cytosol)
   Genes: 1081887.3.3168_5.peg or 1081887.3.3174_7.peg
   MetaNetX MNXR30965

20. Cysteine Transaminase, EC 2.6.1.1, 2.6.1.3
   2-Oxoglutarate + L-cysteine ⇌ L-glutamate + 3-mercaptopyruvate  (cytosol)
   Genes: WP_000612040.1
   KEGG R00896; MetaNetX MNXR96990

21. 2-keto-4-methylthiobutyrate transamination, EC 2.6.1.5, 2.6.1.57
   2-keto-4-methylthiobutyrate + L-glutamate → 2-Oxoglutarate + L-methionine  (cytosol)
   Genes: BC27_RS21125
   KEGG R07396; MetaNetX MNXR95923

22. 3-Mercaptopyruvate:Cyanide Sulfurtransferase, EC 2.8.1.2
   3-mercaptopyruvate + Sulfite → Pyruvate + thiosulfate(2-)  (cytosol)
   Genes: BC27_RS20025 or WP_000951221.1
   Rhea 21743; KEGG R03105

23. 3-sulfolactate bisulfite-lyase
   3-Sulfolactate ⇌ proton + Pyruvate + Sulfite  (cytosol)
   Genes: WP_001237796.1 or BC27_RS14305

24. 3-Mercaptolactate:NAD+ Oxidoreductase, EC 1.1.1.27
   3-Mercaptolactate + Nicotinamide adenine dinucleotide ⇌ proton + 3-mercaptopyruvate + Nicotinamide adenine dinucleotide - reduced  (cytosol)
   Genes: BC27_RS04145
   MetaNetX MNXR69411

25. 3-Mercaptopyruvate Sulfurtransferase, EC 2.8.1.2
   hydrogen cyanide + 3-mercaptopyruvate → proton + Pyruvate + thiocyanate  (cytosol)
   Genes: WP_000951221.1 or BC27_RS20025
   KEGG R03106; MetaNetX MNXR101422

26. O-Acetyl-L-homoserine succinate-lyase (adding cysteine), EC 2.5.1.48
   O-Acetyl-L-homoserine + L-cysteine → Acetate + L-cystathionine + proton  (cytosol)
   Genes: 1081887.3.4811.peg
   MetaNetX MNXR79604

27. S-adenosyl-L-methionine:S-adenosyl-L-methionine 3-amino-3-carboxypropyltransferase
   3 S-Adenosyl-L-methionine ⇌ 3 5-Methylthioadenosine + 4 proton + Nicotianamine  (cytosol)
   Genes: BC27_RS09910

28. RE3009C
   Phosphoadenosine phosphosulfate + Reduced thioredoxin → 2 proton + adenosine 3,5-bismonophosphate(4-) + Sulfite + Oxidized thioredoxin  (cytosol)
   Genes: (BC27_RS08365 and unknown gene) or (WP_000213028.1 or WP_000534648.1 or WP_000526515.1)
   MetaNetX MNXR83571

29. Serine acetyltransferase (EC 2.3.1.30)
   Acetyl-CoA + L-serine → O-Acetyl-L-serine + Coenzyme A  (cytosol)
   Genes: 1081887.3.2518_1.peg or 1081887.3.4426_1.peg or 1081887.3.553_4.peg
   MetaNetX MNXR4808

30. L-Serine Ammonia-Lyase Ec:4.3.1.17
   L-serine → Ammonium + Pyruvate  (cytosol)
   Genes: (WP_000622103.1 or WP_000624305.1) or ((BC27_RS08180 or BC27_RS06610 or BC27_RS13515) and (BC27_RS08180 or BC27_RS06610 or BC27_RS13515))
   MetaNetX MNXR84190

Genes: BC27_RS02885, WP_000153906.1, WP_000891621.1, BC27_RS23390, WP_001286577.1, BC27_RS15100, BC27_RS09910, BC27_RS07105, WP_001302355.1, 1081887.3.3168_5.peg, 1081887.3.3174_7.peg, WP_000612040.1, BC27_RS20025, WP_000951221.1, 1081887.3.4875.peg, BC27_RS04145, BC27_RS07700, BC27_RS32375, 1081887.3.4811.peg, BC27_RS12880, 1081887.3.4881.peg, BC27_RS00860, 1081887.3.4690_18.peg, BC27_RS08365, WP_000213028.1, WP_000534648.1, WP_000526515.1, BC27_RS08710, WP_001130215.1, 1081887.3.2518_1.peg, 1081887.3.4426_1.peg, 1081887.3.553_4.peg, WP_001301705.1, BC27_RS02325, WP_001237796.1, BC27_RS14305, BC27_RS21125, WP_000622103.1, WP_000624305.1, BC27_RS08180, BC27_RS06610, BC27_RS13515